Pichia pastoris (Schwebus/DTU_Biobuilders_2021): Golgi transport
Organism: Komagataella pastoris
5 reactions.

1. H2O golgi transport
   H2O_H2O [vacuole] ⇌ H2O_H2O [golgi]

2. Phosphatidylserine golgi transport
   Phosphatidylserine_C8H12NO10PR2 [cytosol] ⇌ Phosphatidylserine_C8H12NO10PR2 [golgi]

3. Phosphatidylethanolamine golgi transport
   Phosphatidylethanolamine_C7H12NO8PR2 [golgi] ⇌ Phosphatidylethanolamine_C7H12NO8PR2 [cytosol]

4. Orthophosphate golgi transport
   Orthophosphate_H3PO4 [cytosol] + H+_H [cytosol] ⇌ Orthophosphate_H3PO4 [golgi] + H+_H [golgi]

5. ADP-ATP golgi transport
   ATP_C10H16N5O13P3 [cytosol] + ADP_C10H15N5O10P2 [golgi] + H+_H [golgi] ⇌ ADP_C10H15N5O10P2 [cytosol] + H+_H [cytosol] + ATP_C10H16N5O13P3 [golgi]